Pyruvate metabolism - Helicobacter pylori 52
KEGG pathway hpz00620
Organism: Helicobacter pylori 52 (Prokaryotes > Bacteria > Campylobacterota > Helicobacter)
Projected from a reference pathway through KEGG orthologs, so not all of it need apply to this organism.
Class: Metabolism > Carbohydrate metabolism

[Reactions]
Pyruvate <=> Acetyl-CoA. 2 Reduced ferredoxin + Acetyl-CoA + CO2 + 2 H+ <=> 2 Oxidized ferredoxin + Pyruvate + CoA (R01196, EC 1.2.7.1, 1.2.7.11). Catalysed by pyruvate ferredoxin oxidoreductase alpha subunit: porA (HPKB_1041); pyruvate ferredoxin oxidoreductase beta subunit: porB (HPKB_1042); pyruvate ferredoxin oxidoreductase delta subunit: porD (HPKB_1040); pyruvate ferredoxin oxidoreductase gamma subunit: HPKB_1039; 2-oxoglutarate/2-oxoacid ferredoxin oxidoreductase subunit alpha: oorA (HPKB_0754); 2-oxoglutarate/2-oxoacid ferredoxin oxidoreductase subunit beta: oorB (HPKB_0753).
Pyruvate <=> Acetyl-CoA. Pyruvate + CoA + Oxidized flavodoxin <=> Acetyl-CoA + CO2 + Reduced flavodoxin (R10866, EC 1.2.8.1). Catalysed by pyruvate synthase (flavodoxin) subunit A: porA; pyruvate synthase (flavodoxin) subunit B: porB; pyruvate synthase (flavodoxin) subunit C: HPKB_1039; pyruvate synthase (flavodoxin) subunit D: porD.
Acetyl-CoA <=> Acetyl phosphate. Acetyl-CoA + Orthophosphate <=> CoA + Acetyl phosphate (R00230, EC 2.3.1.8). Catalysed by phosphate acetyltransferase: HPKB_0872.
Pyruvate <=> Phosphoenolpyruvate. ATP + Pyruvate + H2O <=> AMP + Phosphoenolpyruvate + Orthophosphate (R00199, EC 2.7.9.2). Catalysed by pyruvate, water dikinase: ppsA (HPKB_0131).
Acetate <=> Acetyl adenylate. ATP + Acetate <=> Diphosphate + Acetyl adenylate (R00316, EC 6.2.1.1). Catalysed by acetyl-CoA synthetase: HPKB_0407.
Acetyl adenylate <=> Acetyl-CoA. Acetyl adenylate + CoA <=> AMP + Acetyl-CoA (R00236, EC 6.2.1.1). Catalysed by acetyl-CoA synthetase: HPKB_0407.
Acetyl-CoA => Acetoacetyl-CoA. 2 Acetyl-CoA <=> CoA + Acetoacetyl-CoA (R00238, EC 2.3.1.9). Catalysed by acetyl-CoA C-acetyltransferase: HPKB_0657.
Acetyl-CoA => Malonyl-CoA. ATP + Acetyl-CoA + HCO3- <=> ADP + Orthophosphate + Malonyl-CoA (R00742, EC 6.4.1.2). Catalysed by acetyl-CoA carboxylase, biotin carboxylase subunit: HPKB_1013; acetyl-CoA carboxylase carboxyl transferase subunit alpha: accA (HPKB_0786); acetyl-CoA carboxylase carboxyl transferase subunit beta: HPKB_0922; acetyl-CoA carboxylase biotin carboxyl carrier protein: HPKB_1012.
(R)-Lactate => Pyruvate. (R)-Lactate + Acceptor <=> Pyruvate + Reduced acceptor (R00297, EC 1.1.99.6). Catalysed by D-lactate dehydrogenase: dld (HPKB_1158).
(S)-Malate <=> Fumarate. (S)-Malate <=> Fumarate + H2O (R01082, EC 4.2.1.2). Catalysed by fumarate hydratase, class II: fumC (HPKB_1258).
Fumarate => Succinate. Quinone + Succinate <=> Hydroquinone + Fumarate (R02164, EC 1.3.5.1). Catalysed by succinate dehydrogenase flavoprotein subunit: HPKB_0200; succinate dehydrogenase iron-sulfur subunit: sdhB (HPKB_0199); succinate dehydrogenase subunit C: HPKB_0201.
(S)-Malate <=> Oxaloacetate. (S)-Malate + FAD <=> Oxaloacetate + FADH2 (R01257, EC 1.1.5.4). Catalysed by malate dehydrogenase (quinone): HPKB_0098.
Ethanol <=> Acetaldehyde. Ethanol + NADP+ <=> Acetaldehyde + NADPH + H+ (R00746, EC 1.1.1.2). Catalysed by alcohol dehydrogenase (NADP+): adhA (HPKB_1034).
(R)-S-Lactoylglutathione => (R)-Lactate. (R)-S-Lactoylglutathione + H2O <=> Glutathione + (R)-Lactate (R01736, EC 3.1.2.6). Catalysed by hydroxyacylglutathione hydrolase: HPKB_0537.

[Compounds on the reference map, across all species]
Pyruvate; Acetyl-CoA; Acetate; Oxaloacetate; Succinate; Formate; Thiamin diphosphate; Phosphoenolpyruvate; Malonyl-CoA; Acetaldehyde; Fumarate; (S)-Malate; (S)-Lactate; Acetyl phosphate; (R)-Lactate; Acetoacetyl-CoA; (S)-Lactaldehyde; Ethanol; Methylglyoxal; (R)-Lactaldehyde; (R)-2-Hydroxybutane-1,2,4-tricarboxylate; (R)-2-Ethylmalate; alpha-Isopropylmalate; Acetylenedicarboxylate; (R)-S-Lactoylglutathione; 2-Hydroxyethylenedicarboxylate; 2-(alpha-Hydroxyethyl)thiamine diphosphate; Acetyl adenylate; 2-Propylmalate; Enzyme N6-(lipoyl)lysine; Enzyme N6-(dihydrolipoyl)lysine; [Dihydrolipoyllysine-residue acetyltransferase] S-acetyldihydrolipoyllysine

[Modules complete in this genome]
Pyruvate oxidation, pyruvate => acetyl-CoA (M00307)

[Related pathways]
Glycolysis / Gluconeogenesis; Citrate cycle (TCA cycle); Fatty acid biosynthesis; Alanine, aspartate and glutamate metabolism; Glycine, serine and threonine metabolism; Valine, leucine and isoleucine biosynthesis; Lysine biosynthesis; Glyoxylate and dicarboxylate metabolism; Propanoate metabolism; Butanoate metabolism; Nicotinate and nicotinamide metabolism
